Lipoic acid metabolism in Streptomyces albus J1074
Subsystem of KEGG-1 (Salb-GEM), a genome-scale metabolic model of Streptomyces albus J1074. It holds 7 reactions and 3 genes.

reaction | equation | compartment | EC | gene rule | PMID
octanoyl-[acp]:protein N6-octanoyltransferase | Octanoyl-[acp] + Apoprotein ⇌ Acyl-carrier protein + Protein N6-(octanoyl)lysine | system | 2.3.1.181 | WP_003947688.1 | -
lipoyl-[acp]:protein N6-lipoyltransferase | Lipoyl-[acp] + Apoprotein ⇌ Acyl-carrier protein + Protein N6-(lipoyl)lysine | system | 2.3.1.181 | WP_003947688.1 | -
protein N6-(octanoyl)lysine:sulfur sulfurtransferase | 2 S-Adenosyl-L-methionine + Protein N6-(octanoyl)lysine + 2 Sulfur donor ⇌ 2 L-Methionine + 2 5'-Deoxyadenosine + Protein N6-(lipoyl)lysine | system | 2.8.1.8 | WP_003947689.1 | -
octanoyl-[acp]:sulfur sulfurtransferase | 2 S-Adenosyl-L-methionine + Octanoyl-[acp] + 2 Sulfur donor ⇌ 2 L-Methionine + 2 5'-Deoxyadenosine + Lipoyl-[acp] | system | 2.8.1.8 | WP_003947689.1 | -
rxn07585 | Lipoyl-AMP + Apoprotein ⇌ AMP + Protein N6-(lipoyl)lysine | system | 6.3.1.20 | WP_015506810.1 | -
[lipoyl-carrier protein]-L-lysine:lipoate ligase (AMP-forming) | ATP + Apoprotein + (R)-Lipoate ⇌ Diphosphate + AMP + Protein N6-(lipoyl)lysine | system | 6.3.1.20 | WP_015506810.1 | -
ATP:lipoate adenylyltransferase | ATP + (R)-Lipoate ⇌ Diphosphate + Lipoyl-AMP | system | 6.3.1.20 | WP_015506810.1 | -